A KEGG organism pathway
Organism: Buchnera aphidicola JF98 (Acyrthosiphon pisum) (Prokaryotes > Bacteria > Enterobacteria > Buchnera)
Derived from the reference map by orthology, which does not show that the pathway is active here.

Interactions and regulation (reference wiring, genes placed by orthology)
* Key: -> activation, -| inhibition, => induced expression, =| repressed expression, --- binding, -+- dissociation, ..> indirect effect, -/- lost interaction, ... state change.
* CWU_03860 [iscS] -> CWU_02920 [tusA]
* CWU_02920 [tusA] -> CWU_03450 [tusD]
* CWU_03450 [tusD] -> CWU_03445 [tusC]; CWU_03065 [tusE]
* CWU_03065 [tusE] -> mnmA (binding/association)
* CWU_03440 [tusB] -> CWU_03445 [tusC]

Genes
* CWU_03860: cysteine desulfurase [K04487; EC 2.8.1.7]
* CWU_02920: sulfur transfer protein SirA [K04085; EC 2.8.1.-]
* CWU_03440: sulfur transfer complex subunit TusB [K07237]
* CWU_03445: sulfur relay protein TusC [K07236]
* CWU_03450: sulfur transfer complex subunit TusD [K07235; EC 2.8.1.-]
* CWU_03065: sulfur transfer protein (YccK) [K11179; EC 2.8.1.-]
* mnmA (CWU_01710): tRNA-specific 2-thiouridylase MnmA [K00566; EC 2.8.1.13]

The pathway described above: Sulfur relay system - Buchnera aphidicola JF98 (Acyrthosiphon pisum)
KEGG pathway baw04122
Class: Genetic Information Processing > Folding, sorting and degradation

Ubiquitin and ubiquitin-like proteins (Ubls) are signalling messengers that control many cellular functions, such as cell proliferation, apoptosis, and DNA repair. It is suggested that Ub-protein modification evolved from prokaryotic sulfurtransfer systems. Molybdenum cofactor (Moco) and thiamin are sulfur-containing cofactors whose biosynthesis includes a key sulfur transfer step that uses unique sulfur carrier proteins, MoaD and ThiS. Ubiquitin, MoaD, and ThiS are all structurally related proteins whose C-termini are activated through adenylation by homologous E1-like enzymes. s2T biosynthesis may share similar chemistry with Moco and thiamin synthesis. In Saccharomyces cerevisiae, Urm1 and Uba4 function as part of a ubl protein conjugation system, though they have sequence homology to bacterial sulfur-transfer enzymes and the ability to function in sulfur transfer.
